Vitamin B12 metabolism in Streptococcus agalactiae GB00083
Subsystem of AGORA2 Streptococcus agalactiae GB00083, a genome-scale metabolic model of Streptococcus agalactiae GB00083, version 2.01. It holds 10 reactions.

- ATP + Cobinamide + proton <-> Adenosyl cobinamide + triphosphate(5-) in the cytosol. Cobinamide adenyltransferase (EC 2.5.1.17), no gene assigned.
- Adenosyl cobinamide + ATP -> Adenosyl cobinamide phosphate + ADP + proton in the cytosol. Adenosyl cobinamide kinase (EC 2.7.1.156), no gene assigned.
- Adenosyl cobinamide phosphate + GTP + proton -> Adenosine-GDP-cobinamide + Diphosphate in the cytosol. Adenosyl cobinamide phosphate guanyltransferase (EC 2.7.1.156), no gene assigned.
- Adenosine-GDP-cobinamide + N1-(alpha-D-ribosyl)-5,6-dimethylbenzimidazole -> Adenosylcobalamin + GMP + proton in the cytosol. Adenosylcobalamin 5-phosphate synthase (EC 3.1.3.73), no gene assigned.
- 2 S-Adenosyl-L-methionine + Coproporphyrinogen III -> 2 Carbon dioxide + 2 5-Deoxyadenosine + 2 L-methionine + Protoporphyrinogen IX in the cytosol. Oxygen Independent coproporphyrinogen-III oxidase (EC 1.3.99.22), no gene assigned.
- 3 Fumarate + Protoporphyrinogen IX -> Protoporphyrin + 3 Succinate in the cytosol. protoporphyrinogen oxidase (anaerobic) (EC 1.3.3.4), no gene assigned.
- N1-(5-Phospho-alpha-D-ribosyl)-5,6-dimethylbenzimidazole + Water -> hydrogenphosphate + N1-(alpha-D-ribosyl)-5,6-dimethylbenzimidazole in the cytosol. alpha-ribazole 5-phosphate phosphatase (EC 3.1.3.-), no gene assigned.
- 2 S-Adenosyl-L-methionine + Uroporphyrinogen III -> 2 S-Adenosyl-L-homocysteine + dihydrosirohydrochlorin + proton in the cytosol. uroporphyrinogen methyltransferase (EC 2.1.1.107), no gene assigned.
- dihydrosirohydrochlorin + Nicotinamide adenine dinucleotide -> proton + Nicotinamide adenine dinucleotide - reduced + sirohydrochlorin in the cytosol. sirohydrochlorin dehydrogenase (NAD) (EC 1.3.1.76, 2.1.1.107), no gene assigned.
- Fe2+ + sirohydrochlorin -> 3 proton + Siroheme in the cytosol. sirohydrochlorin ferrochelatase (EC 2.1.1.107, 1.3.1.76, 4.99.1.4), no gene assigned.